Exchange and demand reactions in Lacticaseibacillus rhamnosus
Subsystem of Lactobacillus rhamnosus 2166 (Tjmoutinho/Lactobacillus), a genome-scale metabolic model of Lacticaseibacillus rhamnosus. It holds 106 reactions.

Boundary reactions, extracellular, both ways: H+; L-methionine R-oxide; Pb; Glycine; L-alanylglycine; ala-L-Thr-L; ala-L-glu-L; Salicin; Cd2+; GLUM; D-Fructose; Glycerol-3-phosphate; H2O; Cu2+; D-Mannitol; Cys-Gly; GLCN; NH3; hexanesulfonate; Fe2+; Maltose; Glycerol; Gly-Met; Phosphate; L-Methionine; Choline sulfate; Zn2+; Choline; ala-L-asp-L; Sucrose; Melibiose; ethanesulfonate; Dulcose; Taurine; Gly-Phe; D-Serine; L-Serine; Xylose; D-Methionine; N-Acetyl-D-glucosamine; Butyro-betaine; Gly-Cys; Ursin; LACT; XAN; Gly-Gln; Riboflavin; Amylotriose; Sorbitol; D-Alanine; Mg; D-Mannose; Thyminose; Isethionate; butanesulfonate; L-Lysine; BET; Gly-Tyr; fe3; Na+; Mn2+; Co2+; ARSENOBETAINE; L-Methionine S-oxide; Hg2+; Ala-Leu; L-Cysteate; gly-asp-L; D-Glucose; MOPS; TRHL; D-Ribose; crotonobetaine; Sulfoacetate; gly-pro-L; Maltohexaose; Gly-Leu; O2; gly-glu-L; methanesulfonate; Ala-Gln; Uracil; L-Glutamine; met-L-ala-L; gly-asn-L; K+; Ala-His; Thiamin; CELB; L-Inositol; CO2; L-Valine; Cl-; Nicotinamide ribonucleotide; L-Tryptophan; Sulfate; Heme; Ca2+; Menaquinone 7; L-Isoleucine; Spermidine; Folate; ocdca; L-Arginine; PAN.
Boundary reactions, cytosol, both ways: Biomass.